# Carbon fixation in photosynthetic organisms - Enterobacter sp. Crenshaw
KEGG pathway entc00710
Organism: Enterobacter sp. Crenshaw (Prokaryotes > Bacteria > Enterobacteria > Enterobacter)
Projected from a reference pathway through KEGG orthologs, so not all of it need apply to this organism.
Only part of this genome's gene assignments is listed here.
Class: Metabolism > Energy metabolism

[CAM (Crassulacean acid metabolism), dark (module M00168, complete in this genome)]
Step 1: Phosphoenolpyruvate + CO2 => Oxaloacetate. Orthophosphate + Oxaloacetate <=> H2O + Phosphoenolpyruvate + CO2 (R00345, EC 4.1.1.31). Catalysed by phosphoenolpyruvate carboxylase: ppc (NWV12_21435).
Step 2: Oxaloacetate => (S)-Malate. (S)-Malate + NAD+ <=> Oxaloacetate + NADH + H+ (R00342, EC 1.1.1.37). Catalysed by malate dehydrogenase: mdh (NWV12_19715).

[Reductive pentose phosphate cycle (Calvin cycle) (module M00165, partly present)]
Step 1: CO2 + D-Ribulose 1,5-bisphosphate => 3-Phospho-D-glycerate. Reaction R00024.
Step 2: 3-Phospho-D-glycerate => 3-Phospho-D-glyceroyl phosphate. ATP + 3-Phospho-D-glycerate <=> ADP + 3-Phospho-D-glyceroyl phosphate (R01512, EC 2.7.2.3). Catalysed by phosphoglycerate kinase: pgk (NWV12_18295).
Step 3: 3-Phospho-D-glyceroyl phosphate => D-Glyceraldehyde 3-phosphate. D-Glyceraldehyde 3-phosphate + Orthophosphate + NAD+ <=> 3-Phospho-D-glyceroyl phosphate + NADH + H+ (R01061, EC 1.2.1.12). Catalysed by glyceraldehyde 3-phosphate dehydrogenase (phosphorylating): gapA (NWV12_08690), gap (NWV12_10685), gap (NWV12_13100).
Step 4: D-Glyceraldehyde 3-phosphate <=> Glycerone phosphate (R01015, EC 5.3.1.1). Catalysed by triosephosphate isomerase (TIM): tpiA (NWV12_21555).
Step 5: D-Glyceraldehyde 3-phosphate + Glycerone phosphate => D-Fructose 1,6-bisphosphate. D-Fructose 1,6-bisphosphate <=> Glycerone phosphate + D-Glyceraldehyde 3-phosphate (R01068, EC 4.1.2.13). Catalysed by fructose-bisphosphate aldolase, class I: fbaB (NWV12_14660).
Step 6: D-Fructose 1,6-bisphosphate => D-Fructose 6-phosphate. D-Fructose 1,6-bisphosphate + H2O <=> D-Fructose 6-phosphate + Orthophosphate (R00762, EC 3.1.3.11). Catalysed by fructose-1,6-bisphosphatase II: glpX (NWV12_21535); fructose-1,6-bisphosphatase I: fbp (NWV12_02225).
Step 7: D-Fructose 6-phosphate + D-Glyceraldehyde 3-phosphate => D-Erythrose 4-phosphate + D-Xylulose 5-phosphate. Reaction R01067.
Step 8: D-Erythrose 4-phosphate + Glycerone phosphate => Sedoheptulose 1,7-bisphosphate. Sedoheptulose 1,7-bisphosphate <=> Glycerone phosphate + D-Erythrose 4-phosphate (R01829, EC 4.1.2.13). Catalysed by fructose-bisphosphate aldolase, class I: fbaB.
Step 9: From the product of step 7: D-Erythrose 4-phosphate + D-Fructose 6-phosphate => Sedoheptulose 7-phosphate + D-Glyceraldehyde 3-phosphate. Sedoheptulose 7-phosphate + D-Glyceraldehyde 3-phosphate <=> D-Erythrose 4-phosphate + D-Fructose 6-phosphate (R08575, EC 2.2.1.2). Catalysed by transaldolase: tal (NWV12_03105), tal (NWV12_16035).
Step 10: From the product of step 8: Sedoheptulose 1,7-bisphosphate => Sedoheptulose 7-phosphate. Reaction R01845.
Step 11: Sedoheptulose 7-phosphate + D-Glyceraldehyde 3-phosphate => D-Ribose 5-phosphate + D-Xylulose 5-phosphate. Reaction R01641.
Step 12: D-Ribose 5-phosphate <=> D-Ribulose 5-phosphate (R01056, EC 5.3.1.6). Catalysed by ribose 5-phosphate isomerase A: rpiA (NWV12_18265).
Step 13: From the product of step 11: D-Xylulose 5-phosphate => D-Ribulose 5-phosphate. Reaction R01529.
Step 14: D-Ribulose 5-phosphate => D-Ribulose 1,5-bisphosphate. Reaction R01523.

[Further reactions]
* Oxaloacetate => Phosphoenolpyruvate. ATP + Oxaloacetate <=> ADP + Phosphoenolpyruvate + CO2 (R00341, EC 4.1.1.49). Catalysed by phosphoenolpyruvate carboxykinase (ATP): pckA (NWV12_20415).

[Modules complete in this genome]
* CAM (Crassulacean acid metabolism), dark (M00168)
